Cardiolipin Biosynthesis CL(a-13:0/a-17:0/a-25:0/i-12:0) (SMP0044384, PW045288)

Organism: Homo sapiens
Category: Disease

Summary
Cardiolipin (CL) is an important component of the inner mitochondrial membrane where it constitutes about 20% of the total lipid composition. It is essential for the optimal function of numerous enzymes that are involved in mitochondrial energy metabolism. (Wikipedia) Cardiolipin biosynthesis occurs mainly in the mitochondria, but there also exists an alternative synthesis route for CDP-diacylglycerol that takes place in the endoplasmic reticulum. This second route may supplement this pathway. All membrane-localized enzymes are coloured dark green in the image. First, dihydroxyacetone phosphate (or glycerone phosphate) from glycolysis is used by the cytosolic enzyme glycerol-3-phosphate dehydrogenase [NAD(+)] to synthesize sn-glycerol 3-phosphate. Second, the mitochondrial outer membrane enzyme glycerol-3-phosphate acyltransferase esterifies an acyl-group to the sn-1 position of sn-glycerol 3-phosphate to form 1-acyl-sn-glycerol 3-phosphate (lysophosphatidic acid or LPA). Third, the enzyme 1-acyl-sn-glycerol-3-phosphate acyltransferase converts LPA into phosphatidic acid (PA or 1,2-diacyl-sn-glycerol 3-phosphate) by esterifying an acyl-group to the sn-2 position of the glycerol backbone. PA is then transferred to the inner mitochondrial membrane to continue cardiolipin synthesis. Fourth, magnesium-dependent phosphatidate cytidylyltransferase catalyzes the conversion of PA into CDP-diacylglycerol. Fifth, CDP-diacylglycerol--glycerol-3-phosphate 3-phosphatidyltransferase synthesizes phosphatidylglycerophosphate (PGP). Sixth, phosphatidylglycerophosphatase and protein-tyrosine phosphatase dephosphorylates PGP to form phosphatidylglycerol (PG). Last, cardiolipin synthase catalyzes the synthesis of cardiolipin by transferring a phosphatidyl group from a second CDP-diacylglycerol to PG. It requires a divalent metal cation cofactor. Newly synthesized cardiolipins undergo remodeling, a process carried out by the enzyme tafazzin. A mutated tafazzin gene disrupts this post-synthetic remodeling and causes Barth syndrome (BTHS), an X-linked human disease (PMID: 16973164). BTHS patients seem to lack acyl specificity and consequently, many potential cardiolipin species can exist (PMID: 16226238).

Steps
1. NADH + Dihydroxyacetone phosphate + Hydrogen Ion => NAD + Glycerol 3-phosphate; enzyme: Glycerol-3-phosphate dehydrogenase [NAD(+)], cytoplasmic (GPD1)
2. Anteisotridecanoyl-CoA + Glycerol 3-phosphate => Coenzyme A + LPA(a-13:0/0:0); enzyme: Glycerol-3-phosphate acyltransferase 1, mitochondrial (GPAM)
3. Anteisoheptadecanoyl-CoA + LPA(a-13:0/0:0) => Coenzyme A + PA(a-13:0/a-17:0); enzyme: 1-acyl-sn-glycerol-3-phosphate acyltransferase epsilon (AGPAT5)
4. Cytidine triphosphate + PA(a-13:0/a-17:0) => CDP-DG(a-13:0/a-17:0) + Pyrophosphate; enzyme: Phosphatidate cytidylyltransferase 2 (CDS2); EC 2.7.7.41
5. CDP-DG(a-13:0/a-17:0) + Glycerol 3-phosphate => Cytidine monophosphate + PGP(a-13:0/a-17:0); enzyme: CDP-diacylglycerol--glycerol-3-phosphate 3-phosphatidyltransferase, mitochondrial (PGS1); EC 2.7.8.5
6. Water + PGP(a-13:0/a-17:0) => PG(a-13:0/a-17:0) + Phosphate; enzyme: Phosphatidylglycerophosphatase and protein-tyrosine phosphatase 1 (PTPMT1)
7. CDP-DG(a-25:0/i-12:0) + PG(a-13:0/a-17:0) => Cytidine monophosphate + CL(a-13:0/a-17:0/a-25:0/i-12:0); enzyme: Cardiolipin synthase (CRLS1)

Linked pathways
Glycolysis via Dihydroxyacetone phosphate

Proteins
Phosphatidate cytidylyltransferase 2 (CDS2, O95674); Cardiolipin synthase (CRLS1, Q9UJA2); CDP-diacylglycerol--glycerol-3-phosphate 3-phosphatidyltransferase, mitochondrial (PGS1, Q32NB8); Glycerol-3-phosphate acyltransferase 1, mitochondrial (GPAM, Q9HCL2); Glycerol-3-phosphate dehydrogenase [NAD(+)], cytoplasmic (GPD1, P21695); Phosphatidylglycerophosphatase and protein-tyrosine phosphatase 1 (PTPMT1, Q8WUK0); 1-acyl-sn-glycerol-3-phosphate acyltransferase epsilon (AGPAT5, Q9NUQ2)

Metabolites
Anteisoheptadecanoyl-CoA; Anteisotridecanoyl-CoA; CDP-DG(a-13:0/a-17:0); CDP-DG(a-25:0/i-12:0); CL(a-13:0/a-17:0/a-25:0/i-12:0); Coenzyme A; Cytidine monophosphate; Cytidine triphosphate; Dihydroxyacetone phosphate; Glycerol 3-phosphate; Hydrogen Ion; LPA(a-13:0/0:0); NAD; NADH; PA(a-13:0/a-17:0); PG(a-13:0/a-17:0); PGP(a-13:0/a-17:0); Phosphate; Pyrophosphate; Water

References
PMID 16678169, PMID 21173190, PMID 22409430, PMID 18238778, PMID 16460752, PMID 24549054, PMID 7772607, PMID 14702039, PMID 17974005